The Consensus Genome-Scale Metabolic Model of Yeast (hongzhonglu/digital_cell_course): genome-scale metabolic model of Saccharomyces cerevisiae S288C
File BY4741_Unstressed_1784042189_BY76.xml in the GitHub repository hongzhonglu/digital_cell_course.

The model has 2417 reactions, 2269 metabolites and 750 genes. Metabolites by compartment: cytoplasm 734, extracellular 278, endoplasmic reticulum membrane 228, mitochondrion 214, lipid particle 144, mitochondrial membrane 114, endoplasmic reticulum 97, cell envelope 96, vacuolar membrane 78, peroxisome 72, nucleus 65, Golgi 55, Golgi membrane 54, vacuole 40.

Subsystems (reactions, genes):
- Exchange reaction: 273, 0
- Transport [c, e]: 196, 83
- SLIME reaction: 188, 0
- Glycerophospholipid metabolism: 106, 20
- Transport [c, m]: 104, 23
- Inositol phosphate metabolism: 87, 11
- Transport [erm, lp]: 78, 0
- Transport [c, erm]: 72, 3
- Purine metabolism: 68, 43
- Glycerolipid metabolism: 60, 18
- Transport [ce, erm]: 52, 1
- Transport [c, n]: 49, 0
- Pyrimidine metabolism: 47, 23
- Transport [c, v]: 42, 11
- Transport [er, g]: 40, 0
- Transport [erm, vm]: 40, 0
- Transport [c, lp]: 34, 0
- Transport [c, ce]: 33, 7
- Transport [erm, gm]: 32, 2
- Glycine, serine and threonine metabolism: 30, 21
- Transport [erm, mm]: 30, 0
- Steroid biosynthesis: 29, 16
- Terpenoid backbone biosynthesis: 29, 11
- Biosynthesis of unsaturated fatty acids: 29, 6
- Transport [c, p]: 28, 1
- Transport [c, er]: 26, 2
- Glycolysis / gluconeogenesis: 25, 39
- Cysteine and methionine metabolism: 24, 27
- tRNA metabolism: 23, 24
- Phenylalanine, tyrosine and tryptophan biosynthesis: 21, 14
- Fatty acid biosynthesis: 21, 9
- Arginine and proline metabolism: 21, 14
- Valine, leucine and isoleucine metabolism: 20, 10
- Fatty acid degradation: 20, 2
- Citrate cycle (TCA cycle): 15, 21
- Fatty acid ester pathway: 15, 18
- Sulfur metabolism: 14, 12
- Transport [c, vm]: 14, 1
- Transport [c, mm]: 14, 0
- Complex alcohol metabolism: 13, 13
- Nicotinate and nicotinamide metabolism: 13, 15
- Porphyrin and chlorophyll metabolism: 13, 22
- Pentose phosphate pathway: 13, 19
- Transport [c, g]: 13, 1
- Folate biosynthesis: 12, 10
- Alanine, aspartate and glutamate metabolism: 12, 14
- Thiamine metabolism: 12, 8
- Pyruvate metabolism: 11, 15
- Histidine metabolism: 11, 8
- Riboflavin metabolism: 10, 12
- Pantothenate and coa biosynthesis: 10, 10
- Tryptophan metabolism: 10, 10
- Glutathione metabolism: 10, 17
- Dipeptidases: 10, 2
- One carbon pool by folate: 9, 9
- Tyrosine metabolism: 9, 7
- N-glycan biosynthesis: 9, 18
- Growth: 9, 0
- Lysine metabolism: 8, 13
- Oxidative phosphorylation: 8, 52
- Alternate carbon metabolism: 8, 5
- Transport [erm, n]: 8, 0
- Transport [vm, gm]: 8, 0
- Transport [vm, ce]: 8, 0
- Starch and sucrose metabolism: 7, 19
- Arginine biosynthesis: 7, 6
- Pentose and glucuronate interconversions: 6, 2
- Glyoxylate and dicarboxylate metabolism: 6, 2
- Amino sugar and nucleotide sugar metabolism: 6, 9
- Transport [c, gm]: 6, 0
- Methylglyoxal metabolism: 6, 6
- Phenylalanine metabolism: 5, 8
- Fructose and mannose metabolism: 5, 5
- Galactose metabolism: 5, 2
- Transport [erm, er]: 5, 1
- Transport [p, m]: 5, 0
- Butanoate metabolism: 4, 5
- Beta-alanine metabolism: 4, 3
- Sphingolipid metabolism: 4, 3
- C5-branched dibasic acid metabolism: 4, 3
- Transport [m, mm]: 4, 2
- Ubiquinone and other terpenoid-quinone biosynthesis: 3, 0
- Cyclic nucleotide metabolism: 3, 1
- Nitrogen metabolism: 3, 0
- Vitamin b6 metabolism: 2, 1
- Biotin metabolism: 2, 1
- Superoxide metabolism: 2, 2
- Other: 2, 2
- Taurine and hypotaurine metabolism: 2, 0
- Transport [e, ce]: 1, 2
- Propanoate metabolism: 1, 0
- Transport [m, v]: 1, 2

Biomass reaction biomass pseudoreaction: 55.3 ATP + 55.3 H2O + lipid + protein + carbohydrate + RNA + DNA + cofactor + ion => 55.3 ADP + biomass + 55.3 H+ + 55.3 phosphate